Cysteine and methionine metabolism - Candidatus Karelsulcia muelleri Sulcia-ALF
KEGG pathway smv00270
Organism: Candidatus Karelsulcia muelleri Sulcia-ALF (Prokaryotes > Bacteria > Bacteroidota > Karelsulcia)
Genes are placed on KEGG's reference pathway by orthology. The organism may not use every step.
Only part of this genome's gene assignments is listed here.
Class: Metabolism > Amino acid metabolism

[Methionine biosynthesis, aspartate => homoserine => methionine (module M00017, partly present)]
Step 1: L-Aspartate => 4-Phospho-L-aspartate. ATP + L-Aspartate <=> ADP + 4-Phospho-L-aspartate (R00480, EC 2.7.2.4). Catalysed by aspartate kinase: lysC (SULALF_027); bifunctional aspartokinase / homoserine dehydrogenase 1: thrA (SULALF_117).
Step 2: 4-Phospho-L-aspartate => L-Aspartate 4-semialdehyde. L-Aspartate 4-semialdehyde + Orthophosphate + NADP+ <=> 4-Phospho-L-aspartate + NADPH + H+ (R02291, EC 1.2.1.11). Catalysed by aspartate-semialdehyde dehydrogenase: asd (SULALF_165).
Step 3: L-Aspartate 4-semialdehyde <=> L-Homoserine. L-Homoserine + NAD+ <=> L-Aspartate 4-semialdehyde + NADH + H+ (R01773, EC 1.1.1.3). Catalysed by bifunctional aspartokinase / homoserine dehydrogenase 1: thrA. Alternatively: L-Homoserine + NADP+ <=> L-Aspartate 4-semialdehyde + NADPH + H+ (R01775, EC 1.1.1.3). Catalysed by bifunctional aspartokinase / homoserine dehydrogenase 1: thrA.
Step 4: L-Homoserine <=> O-Succinyl-L-homoserine. Reaction R01777.
Step 5: O-Succinyl-L-homoserine => L-Cystathionine. Reaction R03260.
Step 6: From the product of step 3: L-Homoserine => O-Phospho-L-homoserine. ATP + L-Homoserine <=> ADP + O-Phospho-L-homoserine (R01771, EC 2.7.1.39). Catalysed by homoserine kinase: thrB (SULALF_116).
Step 7: O-Phospho-L-homoserine => L-Cystathionine. Reaction R13363.
Step 8: L-Cystathionine => L-Homocysteine. Reaction R01286.
Step 9: L-Homocysteine => L-Methionine. Reaction R00946 or R04405.

[Further reactions]
2-Oxobutanoate <=> (S)-2-Aminobutanoate. (S)-2-Aminobutanoate + 2-Oxoglutarate <=> 2-Oxobutanoate + L-Glutamate (R10991, EC 2.6.1.42). Catalysed by branched-chain amino acid aminotransferase: ilvE (SULALF_076).
3-Sulfino-L-alanine => 3-Sulfinylpyruvate. 3-Sulfino-L-alanine + 2-Oxoglutarate <=> 3-Sulfinylpyruvate + L-Glutamate (R02619, EC 2.6.1.1). Catalysed by aspartate aminotransferase: aspC (SULALF_171).
L-Cysteine <=> Mercaptopyruvate. L-Cysteine + 2-Oxoglutarate <=> Mercaptopyruvate + Glutamate (R00896, EC 2.6.1.1). Catalysed by aspartate aminotransferase: aspC.
L-Cysteate <=> 3-Sulfopyruvate. L-Cysteate + 2-Oxoglutarate <=> 3-Sulfopyruvate + L-Glutamate (R02433, EC 2.6.1.1). Catalysed by aspartate aminotransferase: aspC.
